AGORA2 Streptococcus agalactiae CCUG 25532: Ubiquinone and other terpenoid-quinone biosynthesis
Organism: Streptococcus agalactiae CCUG 25532
18 reactions and 2 genes.

1. Chorismate pyruvate lyase, EC 4.1.3.40
   chorismate => 4-hydroxybenzoate + Pyruvate  (cytosol)

2. Hydroxybenzoate octaprenyltransferase, EC 2.5.1.39
   4-hydroxybenzoate + all-trans-Octaprenyl diphosphate => 3-Octaprenyl-4-hydroxybenzoate + Diphosphate  (cytosol)

3. Octaprenyl-hydroxybenzoate decarboxylase, EC 4.1.1.-
   3-Octaprenyl-4-hydroxybenzoate + H+ => 2-Octaprenylphenol + CO2  (cytosol)

4. 2-Octaprenylphenol hydroxylase (anaerobic)
   2-Octaprenylphenol + 2 ATP + 3 H2O + NAD+ => 2-Octaprenyl-6-hydroxyphenol + 2 ADP + 3 H+ + NADH + 2 phosphate  (cytosol)

5. 2-octaprenyl-6-hydroxyphenol methylase, EC 2.1.1.222, 2.1.1.64
   2-Octaprenyl-6-hydroxyphenol + S-Adenosyl-L-methionine => 2-Octaprenyl-6-methoxyphenol + S-Adenosyl-L-homocysteine + H+  (cytosol)

6. 2-octaprenyl-6-methoxyphenol hydroxylase (anaerobic), EC 1.14.13.-
   2-Octaprenyl-6-methoxyphenol + 2 ATP + 3 H2O + NAD+ => 2-Octaprenyl-6-methoxy-1,4-benzoquinol + 2 ADP + 3 H+ + NADH + 2 phosphate  (cytosol)

7. 2-Octaprenyl-6-methoxy-benzoquinol methylase, EC 2.1.1.201
   2-Octaprenyl-6-methoxy-1,4-benzoquinol + S-Adenosyl-L-methionine => 2-Octaprenyl-3-methyl-6-methoxy- 1,4-benzoquinol + S-Adenosyl-L-homocysteine + H+  (cytosol)

8. 2-Octaprenyl-3-methyl-6-methoxy-1,4-benzoquinol hydroxylase (anaerobic), EC 1.14.13.-
   2-Octaprenyl-3-methyl-6-methoxy- 1,4-benzoquinol + 2 ATP + 3 H2O + NAD+ => 2-Octaprenyl-3-methyl-5-hydroxy-6-methoxy-1,4-benzoquinol + 2 ADP + 3 H+ + NADH + 2 phosphate  (cytosol)

9. 3-Dimethylubiquinonol 3-methyltransferase, EC 2.1.1.64
   2-Octaprenyl-3-methyl-5-hydroxy-6-methoxy-1,4-benzoquinol + S-Adenosyl-L-methionine => S-Adenosyl-L-homocysteine + H+ + Ubiquinol-8  (cytosol)

10. S-adenosylmethione:2-demthylmenaquinone methyltransferase (menaquinone 7), reversed, EC 2.1.1.163
   S-Adenosyl-L-homocysteine + H+ + Menaquinone 7 => 2-Demethylmenaquinone 7 + S-Adenosyl-L-methionine  (cytosol)

11. 1,4-dihydroxy-2-naphthoate polyprenyltransferase, EC 2.5.1.74
   2-Demethylmenaquinone 7 + CO2 + NADH + Diphosphate => 1,4-Dihydroxy-2-naphthoate + all-trans-Heptaprenyl diphosphate + NAD+  (cytosol)

12. 1,4-dihydroxy-2-naphthoate octaprenyltransferase
   1,4-Dihydroxy-2-naphthoate + all-trans-Octaprenyl diphosphate => 2-Demethylmenaquinone 8 + CO2 + H+ + Diphosphate  (cytosol)
   Genes: 1154809.3.1117.peg

13. S-adenosylmethione:2-demthylmenaquinone methyltransferase (menaquinone 8)
   2-Demethylmenaquinone 8 + S-Adenosyl-L-methionine <=> S-Adenosyl-L-homocysteine + H+ + Menaquinone 8  (cytosol)
   Genes: 1154809.3.600.peg

14. 2 succinyl 6 hydroxy 2 4 cyclohexadiene 1 carboxylate synthase, EC 4.2.99.20, 2.2.1.9
   2-Oxoglutarate + H+ + Isochorismate <=> 2-Succinyl-6-hydroxy-2,4-cyclohexadiene-1-carboxylate + CO2 + Pyruvate  (cytosol)

15. O-succinylbenzoate-CoA synthase, EC 4.2.1.-
   2-Succinyl-6-hydroxy-2,4-cyclohexadiene-1-carboxylate => H2O + o-Succinylbenzoate  (cytosol)

16. o-succinylbenzoate-CoA ligase, EC 6.2.1.26
   ATP + CoA + o-Succinylbenzoate => AMP + Diphosphate + O-Succinylbenzoyl-CoA  (cytosol)

17. naphthoate synthase, EC 4.1.3.36
   O-Succinylbenzoyl-CoA => CoA + 1,4-Dihydroxy-2-naphthoate  (cytosol)

18. isochorismate synthase, EC 5.4.99.6
   chorismate <=> Isochorismate  (cytosol)

Genes: 1154809.3.600.peg, 1154809.3.1117.peg